PHAs Metabolism in an organism or community that the file does not name
Subsystem of SRR9220193.asm1 (Gibbons-Lab/2021_microbiome_course_data), a genome-scale metabolic model of an organism or community that the file does not name. It holds 24 reactions and 1 gene.
The model file names no subsystems; reactions are grouped by the subsystem or pathway that their identifiers have in BiGG, VMH, KEGG or MetaCyc, so a group may be only a fragment of its pathway.

1. 3 Hydroxyacyl ACPCoA Transacylase (3HAACOAT80)
   (R)-3-Hydroxyoctanoyl-[acyl-carrier protein] + Coenzyme A <=> Acyl carrier protein + (R)-Hydroxyoctanoyl-CoA  (cytosol)

2. 3R  3 Hydroxyacyl CoANADP oxidoreductase (RHACOAR80), EC 1.1.1.36
   3-Oxooctanoyl-CoA + H+ + Nicotinamide adenine dinucleotide phosphate - reduced <=> (R)-Hydroxyoctanoyl-CoA + Nicotinamide adenine dinucleotide phosphate  (cytosol)
   Genes: k141_131_43

3. 3 hydroxyacyl Coa dehydratase   3R  3 hydroxypentanoyl CoA (RECOAH8)
   3 Hydroxpypentoyl CoA <=> H2O + Pent-2-enoyl-CoA  (cytosol)

4. R hydroxy acyl CoA thioesterase  C50 (RHACOAE50)
   3 Hydroxpypentoyl CoA + H2O => 3 Hydroxypentanoic acid + Coenzyme A + H+  (cytosol)

5. 3R  3 Hydroxyacyl CoANADP oxidoreductase (RHACOAR100), EC 1.1.1.36
   3-Oxodecanoyl-CoA + H+ + Nicotinamide adenine dinucleotide phosphate - reduced <=> (R)-Hydroxydecanoyl-CoA + Nicotinamide adenine dinucleotide phosphate  (cytosol)
   Genes: k141_131_43

6. R  Hydroxyacyl CoANADP oxidoreductase (RHACOAR120)
   3-Oxododecanoyl-CoA + H+ + Nicotinamide adenine dinucleotide phosphate - reduced <=> (R)-3-Hydroxydodecanoyl-CoA + Nicotinamide adenine dinucleotide phosphate  (cytosol)
   Genes: k141_131_43

7. R  Hydroxyacyl CoANADP oxidoreductase (RHACOAR121d5)
   3 oxo 5Z dodedecenyl CoA + H+ + Nicotinamide adenine dinucleotide phosphate - reduced <=> (R)-Hydroxydodecanoyl-5-en-CoA + Nicotinamide adenine dinucleotide phosphate  (cytosol)
   Genes: k141_131_43

8. R  Hydroxyacyl CoANADP oxidoreductase (RHACOAR121d6)
   3 oxo 6Z dodedecenyl CoA + H+ + Nicotinamide adenine dinucleotide phosphate - reduced <=> 3 hydroxy 6Z dodedecenyl CoA + Nicotinamide adenine dinucleotide phosphate  (cytosol)
   Genes: k141_131_43

9. 3R  3 Hydroxyacyl CoANADP oxidoreductase (RHACOAR140), EC 1.1.1.36
   3-Oxotetradecanoyl-CoA + H+ + Nicotinamide adenine dinucleotide phosphate - reduced <=> (R)-3-hydroxytetradecanoyl-coa + Nicotinamide adenine dinucleotide phosphate  (cytosol)
   Genes: k141_131_43

10. R  Hydroxyacyl CoANADP oxidoreductase (RHACOAR141d5)
   3 oxo 5Z tetradecenyl CoA + H+ + Nicotinamide adenine dinucleotide phosphate - reduced <=> 3 hydroxy 5Z tetradecenyl CoA + Nicotinamide adenine dinucleotide phosphate  (cytosol)
   Genes: k141_131_43

11. R  Hydroxyacyl CoANADP oxidoreductase (RHACOAR141d7)
   3 oxo 7Z tetradecenyl CoA + H+ + Nicotinamide adenine dinucleotide phosphate - reduced <=> (R)-3-hydroxy-cis-myristol-7-eoyl-CoA + Nicotinamide adenine dinucleotide phosphate  (cytosol)
   Genes: k141_131_43

12. R  Hydroxyacyl CoANADP oxidoreductase (RHACOAR142)
   3 oxo 5Z 8Z tetradec dienyl CoA + H+ + Nicotinamide adenine dinucleotide phosphate - reduced <=> 3 hydroxy 5Z 8Z tetradecedienyl CoA + Nicotinamide adenine dinucleotide phosphate  (cytosol)
   Genes: k141_131_43

13. 3R  3 Hydroxyacyl CoANADP oxidoreductase (RHACOAR60), EC 1.1.1.36
   3-Oxohexanoyl-CoA + H+ + Nicotinamide adenine dinucleotide phosphate - reduced <=> (R)-Hydroxyhexanoyl-CoA + Nicotinamide adenine dinucleotide phosphate  (cytosol)
   Genes: k141_131_43

14. 3 hydroxyacyl Coa dehydratase   3R  3 hydroxyhexanoyl CoA (RECOAH2)
   (R)-Hydroxyhexanoyl-CoA <=> H2O + Trans-Hex-2-enoyl-CoA  (cytosol)

15. 3R  3 Hydroxyacyl CoANADP oxidoreductase (RHACOAR70)
   3 oxoheptanoyl CoA + H+ + Nicotinamide adenine dinucleotide phosphate - reduced <=> 3 Hydroxyheptanoyl CoA + Nicotinamide adenine dinucleotide phosphate  (cytosol)
   Genes: k141_131_43

16. 3R  3 Hydroxyacyl CoANADP oxidoreductase (RHACOAR90)
   3 Oxononanoyl CoA + H+ + Nicotinamide adenine dinucleotide phosphate - reduced <=> 3 Hydroxynonanoyl CoA + Nicotinamide adenine dinucleotide phosphate  (cytosol)
   Genes: k141_131_43

17. R  Hydroxyacyl CoANADP oxidoreductase (RHACOARP100)
   3 Oxophenyldecanoyl CoA + H+ + Nicotinamide adenine dinucleotide phosphate - reduced <=> 3 Hydroxyphenyldecanoyl CoA + Nicotinamide adenine dinucleotide phosphate  (cytosol)
   Genes: k141_131_43

18. R  Hydroxyacyl CoANADP oxidoreductase (RHACOARP40)
   3 Oxophenylbutanoyl CoA + H+ + Nicotinamide adenine dinucleotide phosphate - reduced <=> 3 Hydroxyphenylbutanoyl CoA + Nicotinamide adenine dinucleotide phosphate  (cytosol)
   Genes: k141_131_43

19. R  Hydroxyacyl CoANADP oxidoreductase (RHACOARP50)
   3 Oxophenylpentanoyl CoA + H+ + Nicotinamide adenine dinucleotide phosphate - reduced <=> 3 Hydroxyphenylpentanoyl CoA + Nicotinamide adenine dinucleotide phosphate  (cytosol)
   Genes: k141_131_43

20. R  Hydroxyacyl CoANADP oxidoreductase (RHACOARP60)
   3 Oxophenylhexanoyl CoA + H+ + Nicotinamide adenine dinucleotide phosphate - reduced <=> 3 Hydroxyphenylhexanoyl CoA + Nicotinamide adenine dinucleotide phosphate  (cytosol)
   Genes: k141_131_43

21. R  Hydroxyacyl CoANADP oxidoreductase (RHACOARP70)
   3 Oxophenylheptanoyl CoA + H+ + Nicotinamide adenine dinucleotide phosphate - reduced <=> 3 Hydroxyphenylheptanoyl CoA + Nicotinamide adenine dinucleotide phosphate  (cytosol)
   Genes: k141_131_43

22. R  Hydroxyacyl CoANADP oxidoreductase (RHACOARP80)
   3 Oxophenyloctanoyl CoA + H+ + Nicotinamide adenine dinucleotide phosphate - reduced <=> 3 Hydroxyphenyloctanoyl CoA + Nicotinamide adenine dinucleotide phosphate  (cytosol)
   Genes: k141_131_43

23. R  Hydroxyacyl CoANADP oxidoreductase (RHACOARP90)
   3 Oxophenylnonanoyl CoA + H+ + Nicotinamide adenine dinucleotide phosphate - reduced <=> 3 Hydroxyphenylnonanoyl CoA + Nicotinamide adenine dinucleotide phosphate  (cytosol)
   Genes: k141_131_43

24. R  Hydroxyacyl CoANADP oxidoreductase (RHACOART60)
   3 Oxo 6 acetylthiohexanoyl CoA + H+ + Nicotinamide adenine dinucleotide phosphate - reduced <=> 3 Hydroxy 6 acetylthiohexanoyl CoA + Nicotinamide adenine dinucleotide phosphate  (cytosol)
   Genes: k141_131_43